Aminosugar metabolism in Streptococcus agalactiae GB00561
Subsystem of AGORA2 Streptococcus agalactiae GB00561, a genome-scale metabolic model of Streptococcus agalactiae GB00561, version 2.01. It holds 18 reactions and 27 genes.

- N,N-diacetylchitobiose + H2O <-> 2 N-acetyl-D-glucosamine in the cytosol. Hexosaminidase (EC 3.2.1.52), encoded by SAG0330_RS114780.
- N-acetyl-D-glucosamine + ATP -> N-acetyl-D-glucosamine 6-phosphate(2-) + ADP + H+ in the cytosol. N-Acetylglucosamine Kinase (EC 2.7.1.59), no gene assigned.
- N-acetyl-D-glucosamine 6-phosphate(2-) <-> N-Acetyl-D-glucosamine 1-phosphate in the cytosol. Phosphoacetylglucosamine Mutase (EC 5.4.2.3), encoded by SAG0330_RS0111605 or SAG0330_RS0111610 or SAG0330_RS0111565 or SAG0330_RS0111650 or SAG0330_RS0111645.
- N-Acetyl-D-glucosamine 1-phosphate + H+ + UTP -> Diphosphate + UDP-N-acetyl-alpha-D-glucosamine(2-) in the cytosol. UDP-N-Acetylglucosamine Diphosphorylase (EC 2.7.7.23), encoded by 1154921.3.1670_5_4.peg.
- UDP-N-acetyl-alpha-D-glucosamine(2-) <-> UDP-N-acetyl-D-mannosamine in the cytosol. UDP-N-acetylglucosamine 2-epimerase (EC 5.1.3.14), encoded by SAG0330_RS117760 or WP_000717639.1.
- UDP-N-acetyl-D-mannosamine + Undecaprenyl diphospho N-acetyl-glucosamine <-> N-Acetyl-beta-D-mannosaminyl-1,4-N-acetyl-D- glucosaminyldiphosphoundecaprenol + H+ + UDP in the cytosol. beta-1,4-N-acetylmannosaminyltransferase (EC 2.4.1.187), no gene assigned.
- H2O + UDP-N-acetyl-alpha-D-glucosamine(2-) <-> N-acetyl-D-mannosamine + H+ + UDP in the cytosol. UDP-N-acetyl-D-glucosamine 2-epimerase (Hydrolysis) (EC 3.2.1.183, 5.1.3.14, 5.1.3.7), encoded by WP_000717639.1 or SAG0330_RS117760.
- N-acetyl-D-mannosamine + H2O + Phosphoenolpyruvate -> N-acetylneuraminate + phosphate in the cytosol. N-acetylneuraminate synthase (EC 2.5.1.56, 4.1.3.19), encoded by SAG0330_RS117755 or WP_000262516.1.
- N-acetylneuraminate -> N-acetyl-D-mannosamine + Pyruvate in the cytosol. N-Acetylneuraminate lyase (EC 4.1.3.3), encoded by (WP_000654092.1 or SAG0330_RS113785) or (WP_000654092.1 or SAG0330_RS113785).
- N-acetyl-D-mannosamine + ATP -> N-acetyl-D-mannosamine 6-phosphate(2-) + ADP + H+ in the cytosol. N-Acetyl-D-Mannosamine Kinase (EC 2.7.1.60), encoded by SAG0330_RS113790.
- N-acetyl-D-mannosamine 6-phosphate(2-) <-> N-acetyl-D-glucosamine 6-phosphate(2-) in the cytosol. N-acetylmannosamine 6-phosphate epimerase (EC 5.1.3.9), encoded by SAG0330_RS113755 or WP_001120330.1.
- N-acetyl-D-glucosamine 6-phosphate(2-) + H2O -> Acetate + D-Glucosamine 6-phosphate in the cytosol. N-Acetylglucosamine-6-Phosphate Deacetylase (EC 3.5.1.25), encoded by nagA or SAG0330_RS121830.
- D-Glucosamine 6-phosphate + H2O -> D-Fructose 6-phosphate + Ammonium in the cytosol. Glucosamine-6-Phosphate Deaminase (EC 3.5.99.6), encoded by SAG0330_RS120590 or WP_001263956.1.
- D-Fructose 6-phosphate + L-glutamine -> D-Glucosamine 6-phosphate + L-glutamate in the cytosol. Glutamine-Fructose-6-Phosphate Transaminase (EC 2.6.1.16), encoded by 1154921.3.559.peg.
- N-acetylneuraminate + CTP -> CMP-N-acetyl-beta-neuraminate(2-) + Diphosphate in the cytosol. CMP Sialic Acid Synthase (EC 2.7.7.43), encoded by SAG0330_RS117770.
- UDP-N-acetyl-alpha-D-glucosamine(2-) <-> UDP-N-acetyl-D-galactosamine(2-) in the cytosol. UDP-N-Acetylglucosamine 4-Epimerase (EC 5.1.3.7), encoded by SAG0330_RS115745.
- Phosphoenolpyruvate + UDP-N-acetyl-alpha-D-glucosamine(2-) <-> phosphate + UDP-N-acetyl-3-O-(1-carboxyvinyl)-D-glucosamine in the cytosol. UDP-N-acetylglucosamine 1-carboxyvinyltransferase (EC 2.5.1.7), encoded by SAG0330_RS120385 or murA or WP_001226242.1 or SAG0330_RS120270.
- UDP-glucosamine <-> UDP-galactosamine in the cytosol. UDPglucosamine 4-epimerase, encoded by SAG0330_RS115745.

Genes: SAG0330_RS0111605, SAG0330_RS0111610, SAG0330_RS0111565, SAG0330_RS0111650, SAG0330_RS0111645, SAG0330_RS117755, WP_000262516.1, WP_000654092.1, SAG0330_RS113785, nagA, SAG0330_RS121830, SAG0330_RS114780, SAG0330_RS113755, WP_001120330.1, SAG0330_RS113790, SAG0330_RS117770, SAG0330_RS115745, SAG0330_RS120590, WP_001263956.1, 1154921.3.559.peg, SAG0330_RS117760, WP_000717639.1, SAG0330_RS120385, murA, WP_001226242.1, SAG0330_RS120270, 1154921.3.1670_5_4.peg